Phenylalanine, tyrosine and tryptophan biosynthesis in Allomeiothermus silvanus DSM 9946
Subsystem of KBase model GCF_000092125.1, a genome-scale metabolic model of Allomeiothermus silvanus DSM 9946. It holds 18 reactions and 16 genes.
The model file names no subsystems; reactions are grouped by the subsystem or pathway that their identifiers have in BiGG, VMH, KEGG or MetaCyc, so a group may be only a fragment of its pathway.

1. Shikimate:NADP+ 3-oxidoreductase, EC 1.1.1.25, 1.1.1.282
   NADP + Shikimate ⇌ NADPH + H+ + 3-Dehydroshikimate  (cytosol)
   Genes: MESIL_RS11200

2. Phosphoenolpyruvate:D-erythrose-4-phosphate C-(1-carboxyvinyl)transferase (phosphate hydrolysing, 2-carboxy-2-oxoethyl-forming), EC 2.5.1.54, 4.1.2.15
   H2O + Phosphoenolpyruvate + D-Erythrose4-phosphate → Phosphate + DAHP  (cytosol)
   Genes: MESIL_RS06400

3. 2-Dehydro-3-deoxy-D-arabino-heptonate 7-phosphate phosphate-lyase (cyclyzing), EC 4.2.3.4
   DAHP → Phosphate + 5-Dehydroquinate  (cytosol)
   Genes: MESIL_RS06690

4. 3-Dehydroquinate hydro-lyase, EC 4.2.1.10
   5-Dehydroquinate → H2O + 3-Dehydroshikimate  (cytosol)
   Genes: MESIL_RS12405

5. ATP:shikimate 3-phosphotransferase, EC 2.7.1.71
   ATP + Shikimate → ADP + H+ + 3-phosphoshikimate  (cytosol)

6. Phosphoenolpyruvate:3-phosphoshikimate 5-O-(1-carboxyvinyl)-transferase, EC 2.5.1.19
   Phosphoenolpyruvate + 3-phosphoshikimate ⇌ Phosphate + 5-O--1-Carboxyvinyl-3-phosphoshikimate  (cytosol)
   Genes: MESIL_RS00645

7. 5-O-(1-Carboxyvinyl)-3-phosphoshikimate phosphate-lyase (chorismate-forming), EC 4.2.3.5
   5-O--1-Carboxyvinyl-3-phosphoshikimate → Phosphate + Chorismate  (cytosol)
   Genes: MESIL_RS06700

8. Chorismate pyruvate-lyase (amino-accepting), EC 4.1.3.27
   L-Glutamine + Chorismate → Pyruvate + L-Glutamate + H+ + Anthranilate  (cytosol)
   Genes: MESIL_RS01735 and MESIL_RS01740

9. N-(5-Phospho-D-ribosyl)anthranilate:pyrophosphate phosphoribosyl-transferase, EC 2.4.2.18
   Anthranilate + PRPP → PPi + H+ + N-5-phosphoribosyl-anthranilate  (cytosol)
   Genes: MESIL_RS01715

10. N-(5-Phospho-beta-D-ribosyl)anthranilate ketol-isomerase, EC 5.3.1.24
   N-5-phosphoribosyl-anthranilate ⇌ 1-(2-carboxyphenylamino)-1-deoxyribulose 5-phosphate  (cytosol)
   Genes: MESIL_RS06265

11. 1-(2-Carboxyphenylamino)-1-deoxy-D-ribulose-5-phosphate carboxy-lyase(cyclizing), EC 4.1.1.48
   H+ + 1-(2-carboxyphenylamino)-1-deoxyribulose 5-phosphate → H2O + CO2 + Indoleglycerol phosphate  (cytosol)
   Genes: MESIL_RS10840

12. (1S,2R)-1-C-(indol-3-yl)glycerol 3-phosphate D-glyceraldehyde-3-phosphate-lyase, EC 4.1.2.8, 4.2.1.20
   Indoleglycerol phosphate ⇌ Glyceraldehyde3-phosphate + indol  (cytosol)
   Genes: MESIL_RS09250 and MESIL_RS09245

13. L-serine hydro-lyase (adding indole; L-tryptophan-forming), EC 4.2.1.122, 4.2.1.20
   L-Serine + indol → H2O + L-Tryptophan  (cytosol)
   Genes: MESIL_RS09245 and MESIL_RS09250

14. Chorismate pyruvatemutase, EC 5.4.99.5
   Chorismate → Prephenate  (cytosol)
   Genes: MESIL_RS09165

15. Prephenate:NAD+ oxidoreductase(decarboxylating), EC 1.3.1.12
   NAD + Prephenate → NADH + CO2 + p-hydroxyphenylpyruvate  (cytosol)
   Genes: MESIL_RS08115

16. Prephenate:NADP+ oxidoreductase(decarboxylating), EC 1.3.1.13
   NADP + Prephenate → NADPH + CO2 + p-hydroxyphenylpyruvate  (cytosol)
   Genes: MESIL_RS08115

17. prephenate hydro-lyase (decarboxylating; phenylpyruvate-forming), EC 4.2.1.51, 4.2.1.91
   H+ + Prephenate → H2O + CO2 + Phenylpyruvate  (cytosol)
   Genes: MESIL_RS10520

18. chorismate pyruvate-lyase (amino-accepting; anthranilate-forming), EC 4.1.3.27
   NH3 + Chorismate → H2O + Pyruvate + H+ + Anthranilate  (cytosol)
   Genes: MESIL_RS01735 and MESIL_RS01740

Genes: MESIL_RS09250, MESIL_RS09245, MESIL_RS08115, MESIL_RS06690, MESIL_RS01735, MESIL_RS01740, MESIL_RS09165, MESIL_RS11200, MESIL_RS10520, MESIL_RS06700, MESIL_RS06265, MESIL_RS01715, MESIL_RS00645, MESIL_RS12405, MESIL_RS06400, MESIL_RS10840